toluene degradation to benzoate in an organism or community that the file does not name
Subsystem of GCA_000828055.2 (dienerlab/2026_strain_course), a genome-scale metabolic model of an organism or community that the file does not name. It holds 15 reactions and 22 genes.

- H2O + NAD + p-Hydroxybenzaldehyde <-> 2 H+ + NADH + 4-Hydroxybenzoate in the cytosol. 4-hydroxybenzaldehyde:NAD+ oxidoreductase (EC 1.2.1.64), encoded by CP010523_2_1277 or CP010523_2_2298 or CP010523_2_2304 or CP010523_2_2751 or CP010523_2_2806 or CP010523_2_3358 or CP010523_2_3364 or CP010523_2_3783 or CP010523_2_4123 or CP010523_2_4450. KEGG R01293; MetaNetX MNXR105209.
- NAD + Phenylcarbinol <-> H+ + NADH + Benzaldehyde in the cytosol. Aromatic alcohol:NAD+ oxidoreductase (EC 1.1.1.90), encoded by CP010523_2_2275. KEGG R01487, R01763; MetaNetX MNXR96362.
- H2O + NAD + Benzaldehyde <-> 2 H+ + NADH + Benzoate in the cytosol. Benzaldehyde:NAD+ oxidoreductase (EC 1.2.1.28), encoded by CP010523_2_1277 or CP010523_2_2304 or CP010523_2_2598 or CP010523_2_2751 or CP010523_2_2806 or CP010523_2_3358 or CP010523_2_3364 or CP010523_2_3783 or CP010523_2_4123 or CP010523_2_4450. KEGG R01419, R01486; MetaNetX MNXR96365.
- H+ + NADH + Cyclohexanone <-> NAD + Hexalin in the cytosol. cyclohexanol:NAD+ oxidoreductase (EC 1.1.1.90), encoded by CP010523_2_2275. KEGG R02229; MetaNetX MNXR107392.
- NAD + 2-phenylethanol <-> H+ + NADH + alpha-Tolualdehyde in the cytosol. Phenylethylalcohol:NAD+ oxidoreductase (EC 1.1.1.1), encoded by CP010523_2_1325 or CP010523_2_1997 or CP010523_2_2268 or CP010523_2_2275 or CP010523_2_2368 or CP010523_2_3166 or CP010523_2_4500 or CP010523_2_5005 or CP010523_2_615 or CP010523_2_944. KEGG R02611; MetaNetX MNXR95722.
- NAD + Tyrosol <-> H+ + NADH + 4-Hydroxyphenylacetaldehyde in the cytosol. 4-Hydroxyphenylethanol:NAD+ oxidoreductase (EC 1.1.1.1), encoded by CP010523_2_1325 or CP010523_2_1997 or CP010523_2_2268 or CP010523_2_2275 or CP010523_2_2368 or CP010523_2_3166 or CP010523_2_4500 or CP010523_2_5005 or CP010523_2_615 or CP010523_2_944. KEGG R04304; MetaNetX MNXR108795.
- NAD + p-Cumic alcohol <-> H+ + NADH + Cuminaldehyde in the cytosol. p-Cumic alcohol:NAD+ oxidoreductase (EC 1.1.1.90), encoded by CP010523_2_2275. KEGG R05232; MetaNetX MNXR109408.
- NAD + 4-Tolylcarbinol <-> H+ + NADH + p-Tolualdehyde in the cytosol. 4-Methylbenzyl alcohol:NAD+ oxidoreductase (EC 1.1.1.90), encoded by CP010523_2_2275. KEGG R05282; MetaNetX MNXR95030.
- H2O + NADP + p-Tolualdehyde <-> 2 H+ + NADPH + Toluate in the cytosol. p-Methylbenzaldehyde:NADP+ oxidoreductase (EC 1.2.1.28), encoded by CP010523_2_1108. KEGG R05289; MetaNetX MNXR109459.
- NAD + 3-methylbenzylalcohol <-> H+ + NADH + m-Tolualdehyde in the cytosol. Benzyl alcohol dehydrogenase (EC 1.1.1.90), encoded by CP010523_2_2275. KEGG R05347; MetaNetX MNXR94914.
- H2O + NADP + m-Tolualdehyde <-> 2 H+ + NADPH + m-toluate in the cytosol. rxn03935 (EC 1.2.1.28), encoded by CP010523_2_1108. KEGG R05664; MetaNetX MNXR109746.
- NAD + 2-Methylbenzyl alcohol <-> H+ + NADH + o-Tolualdehyde in the cytosol. rxn03650 (EC 1.1.1.90), encoded by CP010523_2_2275. KEGG R05348; MetaNetX MNXR109500.
- H2O + NADP + o-Tolualdehyde <-> 2 H+ + NADPH + o-Toluate in the cytosol. rxn03934 (EC 1.2.1.28), encoded by CP010523_2_1108. KEGG R05663; MetaNetX MNXR109745.
- H2O + NAD + 3-Hydroxybenzaldehyde <-> 2 H+ + NADH + 3-Hydroxybenzoate in the cytosol. 3-hydroxybenzaldehyde:NAD+ oxidoreductase (EC 1.2.1.64), encoded by CP010523_2_1277 or CP010523_2_2298 or CP010523_2_2304 or CP010523_2_2751 or CP010523_2_2806 or CP010523_2_3358 or CP010523_2_3364 or CP010523_2_3783 or CP010523_2_4123 or CP010523_2_4450. KEGG R07667; MetaNetX MNXR111262.
- NAD + Aromatic primary alcohol <-> H+ + NADH + Aromatic aldehyde in the cytosol. Aromatic alcohol:NAD+ oxidoreductase (EC 1.1.1.90), encoded by CP010523_2_2275. KEGG R01487, R01763; MetaNetX MNXR96362.

Genes: CP010523_2_1277, CP010523_2_2298, CP010523_2_2304, CP010523_2_2751, CP010523_2_2806, CP010523_2_3358, CP010523_2_3364, CP010523_2_3783, CP010523_2_4123, CP010523_2_4450, CP010523_2_2598, CP010523_2_2275, CP010523_2_1325, CP010523_2_1997, CP010523_2_2268, CP010523_2_2368, CP010523_2_3166, CP010523_2_4500, CP010523_2_5005, CP010523_2_615, CP010523_2_944, CP010523_2_1108